A KEGG organism pathway
Organism: Arthrobacter sp. PAMC 25486 (Prokaryotes > Bacteria > Actinomycetota > Arthrobacter)
Projected from a reference pathway through KEGG orthologs, so not all of it need apply to this organism.

## Reaction sequence 1 (genes listed for only part of it)
Step 1: Nitrate => Nitrite. Nitrite + Acceptor + H2O <=> Nitrate + Reduced acceptor (R00798, EC 1.7.99.-). Catalysed by nitrate reductase / nitrite oxidoreductase, alpha subunit: ART_2997; nitrate reductase / nitrite oxidoreductase, beta subunit: ART_2996; nitrate reductase gamma subunit: ART_2994.
Step 2: Nitrite => Nitric oxide. Nitric oxide + H2O + Ferricytochrome c <=> Nitrite + Ferrocytochrome c + H+ (R00783, EC 1.7.2.1). Catalysed by nitrite reductase (NO-forming): ART_2446, ART_2447. Alternatively: Nitric oxide + H2O + Oxidized azurin <=> Nitrite + Reduced azurin + H+ (R00785, EC 1.7.2.1). Catalysed by nitrite reductase (NO-forming): ART_2446, ART_2447.
Step 3: Nitric oxide => Nitrous oxide. Reaction R00294. No gene is listed for this step.
Step 4: Nitrous oxide => Nitrogen. Reaction R02804. No gene is listed for this step.

## Further reactions
* Nitrate => Nitrite. Nitrate + Hydroquinone <=> Nitrite + Quinone + H2O (R09497, EC 1.7.5.1). Catalysed by nitrate reductase / nitrite oxidoreductase, alpha subunit: ART_2997; nitrate reductase / nitrite oxidoreductase, beta subunit: ART_2996; nitrate reductase gamma subunit: ART_2994.

This pathway is Nitrogen cycle - Arthrobacter sp. PAMC 25486.
KEGG pathway arm01310
Class: Pathway map
